One subsystem of AGORA2 Blautia nov ERR2221143, a genome-scale metabolic model of Blautia nov ERR2221143, version 2.01: 4 reactions and 3 genes.

reaction | equation | compartment | EC | gene rule | PMID
Dimethylallyltranstransferase | Dimethylallyl diphosphate + Isopentenyl diphosphate -> Geranyl diphosphate + Diphosphate | cytosol | 2.5.1.1 | unknown gene and ERR2221143.contigs.RAST.CDS.2296 and unknown genes | -
Geranyltranstransferase | Geranyl diphosphate + Isopentenyl diphosphate -> Farnesyl diphosphate + Diphosphate | cytosol | 2.5.1.10 | unknown genes and ERR2221143.contigs.RAST.CDS.2296 | -
Farnesyltranstransferase | Farnesyl diphosphate + Isopentenyl diphosphate -> 2-trans,6-trans,10-trans-geranylgeranyl diphosphate(3-) + Diphosphate | cytosol | 2.5.1.29 | ERR2221143.contigs.RAST.CDS.3092 | -
Farnesyltranstransferase (Trans, Trans, Cis-Geranylgeranyl Diphosphate-Generating) | Farnesyl diphosphate + Isopentenyl diphosphate -> Diphosphate + trans,trans,cis-Geranylgeranyl diphosphate | cytosol | 2.5.1.- | ERR2221143.contigs.RAST.CDS.2674 | -

Genes: ERR2221143.contigs.RAST.CDS.2296, ERR2221143.contigs.RAST.CDS.3092, ERR2221143.contigs.RAST.CDS.2674

Subsystem: Cholesterol metabolism